One subsystem of 1950585.0 (lanl/friendlyNets), a genome-scale metabolic model of Bacteroidales bacterium UBA4676: 11 reactions and 11 genes.
The model file names no subsystems; reactions are grouped by the subsystem or pathway that their identifiers have in BiGG, VMH, KEGG or MetaCyc, so a group may be only a fragment of its pathway.

- NADP + Saccharopine + H2O <=> NADPH + 2-Aminoadipate 6-semialdehyde + L-Glutamate + H+ in the cytosol. N6-(L-1,3-Dicarboxypropyl)-L-lysine:NADP+ oxidoreductase (EC 1.5.1.10), encoded by MDA3821529.1.
- L-Glutamate + N-Succinyl-L-2-amino-6-oxopimelate => 2-Oxoglutarate + N-Succinyl-L-2,6-diaminopimelate in the cytosol. N-Succinyl-L-2,6-diaminoheptanedioate:2-oxoglutarate amino-transferase (EC 2.6.1.17), no gene assigned.
- N-Succinyl-L-2,6-diaminopimelate + H2O <=> LL-2,6-Diaminopimelate + Succinate in the cytosol. N-Succinyl-LL-2,6-diaminoheptanedioate amidohydrolase (EC 3.5.1.18), encoded by MDA3823618.1.
- LL-2,6-Diaminopimelate => meso-2,6-Diaminopimelate in the cytosol. LL-2,6-Diaminoheptanedioate 2-epimerase (EC 5.1.1.7), no gene assigned.
- meso-2,6-Diaminopimelate + UDP-N-acetylmuramoyl-L-alanyl-D-glutamate + ATP => UDP-N-acetylmuramoyl-L-alanyl-D-gamma-glutamyl-meso-2-6-diaminopimelate + ADP + Phosphate + H+ in the cytosol. UDP-N-acetylmuramoyl-L-alanyl-D-glutamate:(L)-meso-2,6-diaminoheptanedioate gamma-ligase (ADP-forming) (EC 6.3.2.13), encoded by MDA3823565.1.
- ATP + Ala-Ala + UDP-N-acetylmuramoyl-L-alanyl-D-gamma-glutamyl-meso-2-6-diaminopimelate => ADP + Phosphate + H+ + UDP-N-acetylmuramoyl-L-alanyl-D-glutamyl-6-carboxy-L-lysyl-D-alanyl- D-alanine in the cytosol. UDP-N-acetylmuramoyl-L-alanyl-D-glutamyl-meso-2,6-diaminoheptanedioate:D-alanyl-D-alanine ligase(ADP-forming) (EC 6.3.2.10, 6.3.2.15), encoded by MDA3823062.1 or MDA3821583.1 or MDA3823487.1.
- H+ + meso-2,6-Diaminopimelate => CO2 + L-Lysine in the cytosol. meso-2,6-diaminoheptanedioate carboxy-lyase (L-lysine-forming) (EC 4.1.1.20), encoded by MDA3823576.1 or MDA3823833.1 or MDA3823953.1.
- Pyruvate + L-Aspartate4-semialdehyde <=> (2S,4S)-4-Hydroxy-2,3,4,5-tetrahydrodipicolinate + H2O + H+ in the cytosol. L-aspartate-4-semialdehyde hydro-lyase [adding pyruvate and cyclizing; (2S,4S)-4-hydroxy-2,3,4,5-tetrahydrodipicolinate-forming] (EC 4.3.3.7), encoded by MDA3823982.1.
- L-2-Amino-6-oxopimelate => H2O + H+ + tetrahydrodipicolinate in the cytosol. rxn03012 (EC 3.5.99.-), no gene assigned.
- tetrahydrodipicolinate + H2O + Succinyl-CoA => N-Succinyl-L-2-amino-6-oxopimelate + CoA in the cytosol. Succinyl-CoA:2,3,4,5-tetrahydropyridine-2,6-dicarboxylate N-succinyltransferase (EC 2.3.1.117), encoded by MDA3822907.1.
- NADPH + H+ + Dihydrodipicolinate => NADP + tetrahydrodipicolinate in the cytosol. 2,3,4,5-Tetrahydrodipicolinate:NADP+ oxidoreductase (EC 1.3.1.26), no gene assigned.

Genes: MDA3821529.1, MDA3823565.1, MDA3823576.1, MDA3823833.1, MDA3823953.1, MDA3823062.1, MDA3821583.1, MDA3823487.1, MDA3822907.1, MDA3823618.1, MDA3823982.1

Subsystem: Lysine biosynthesis